S1SBMLmodel (MolecularBioinformatics/NAD-GSMM): Isoleucine degradation
Organism: Homo sapiens
6 reactions and 9 genes.

reaction | equation | compartment | EC | gene rule | PMID
ILETAm: ILETAm L-Isoleucine + 2-Oxoglutarate --> (S)-3-Methyl-2-oxopentanoicacid + L-Glutamate | 2-Oxoglutarate + L-Isoleucine ⇌ (S)-3-Methyl-2-oxopentanoic acid + L-Glutamate | unknownCompartment2 | 2.6.1.42 | BCAT2 | -
OIVD3m: OIVD3m NAD+ + CoA + (S)-3-Methyl-2-oxopentanoicacid -> NADH + CO2 + (S)-2-Methylbutanoyl-CoA | (S)-3-Methyl-2-oxopentanoic acid + CoA + NAD → 2-Methylbutanoyl-CoA + CO2 + NADH | unknownCompartment2 | 1.2.4.4, 2.3.1.168, 1.8.1.4 | BCKDHA and BCKDHB and DBT and DLD | -
r0603: r0603 (S)-2-Methylbutanoyl-CoA + Q --> 2-Methylbut-2-enoyl-CoA + QH2 | 2-Methylbutanoyl-CoA + Ubiquinone → 2-Methylbut-2-enoyl-CoA + Ubiquinol | unknownCompartment2 | 1.3.8.1 | ACADS | -
ECOAH9m: ECOAH9m 2-Methylbut-2-enoyl-CoA + H2O --> (2S,3S)-3-Hydroxy-2-methylbutanoyl-CoA | 2-Methylbut-2-enoyl-CoA + H2O → (2S,3S)-3-Hydroxy-2-methylbutanoyl-CoA | unknownCompartment2 | 4.2.1.17 | ECHS1 | -
HACD9m: HACD9m (2S,3S)-3-Hydroxy-2-methylbutanoyl-CoA + NAD+ --> 2-Methylacetoacetyl-CoA + NADH + H+ | (2S,3S)-3-Hydroxy-2-methylbutanoyl-CoA + NAD ⇌ 2-Methylacetoacetyl-CoA + H + NADH | unknownCompartment2 | 1.1.1.35 | HADH | -
ACACT10m: ACACT10m CoA + 2-Methylacetoacetyl-CoA --> Propanoyl-CoA + Acetyl-CoA | 2-Methylacetoacetyl-CoA + CoA → Acetyl-CoA + Propanoyl-CoA | unknownCompartment2 | 2.3.1.16 | ACAA2 | -

Genes: BCAT2, BCKDHA, BCKDHB, DBT, DLD, ACADS, ECHS1, HADH, ACAA2